One subsystem of Generated by homology with MetaCyc database (JunGeng/Microbiota-D3), a genome-scale metabolic model of Streptococcus gordonii str. Challis substr. CH1: 20 reactions and 22 genes.

1. lysinemdashtRNA ligase, EC 6.1.1.6
   ATP + L-lysine + LYS-tRNAs -> AMP + Charged-LYS-tRNAs + diphosphate  (system)
   Genes: WP_012000217.1

2. valinemdashtRNA ligase, EC 6.1.1.9
   ATP + L-valine + VAL-tRNAs -> AMP + Charged-VAL-tRNAs + diphosphate  (system)
   Genes: WP_012000117.1

3. histidinemdashtRNA ligase, EC 6.1.1.21
   ATP + L-histidine + HIS-tRNAs -> AMP + Charged-HIS-tRNAs + diphosphate  (system)
   Genes: WP_012131030.1

4. threoninemdashtRNA ligase, EC 6.1.1.3
   ATP + L-threonine + THR-tRNAs -> AMP + Charged-THR-tRNAs + diphosphate  (system)
   Genes: WP_012000240.1

5. glutamatemdashtRNA ligase;glutamyl-tRNAGlu synthetase, EC 6.1.1.17
   ATP + L-glutamate + GLT-tRNAs -> AMP + Charged-GLT-tRNAs + diphosphate  (system)
   Genes: WP_011999715.1

6. asparaginemdashtRNA ligase;asparaginyl-tRNA synthetase, EC 6.1.1.22
   L-asparagine + ASN-tRNAs + ATP -> AMP + Charged-ASN-tRNAs + diphosphate  (system)
   Genes: WP_041789704.1

7. methioninemdashtRNA ligase, EC 6.1.1.10
   ATP + ALA-tRNAs + L-methionine -> AMP + Charged-MET-tRNAs + diphosphate  (system)
   Genes: WP_012130602.1

8. isoleucinemdashtRNA ligase, EC 6.1.1.5
   ATP + L-isoleucine + ILE-tRNAs -> AMP + Charged-ILE-tRNAs + diphosphate  (system)
   Genes: WP_012000155.1

9. tryptophanmdashtRNA ligase, EC 6.1.1.2
   ATP + L-tryptophan + TRP-tRNAs -> AMP + Charged-TRP-tRNAs + diphosphate  (system)
   Genes: WP_011999563.1

10. aspartyl-tRNAAsp synthetase;aspartatemdashtRNA ligase;aspartyl-tRNA synthetase, EC 6.1.1.12
   ASP-tRNAs + ATP + L-aspartate -> AMP + Charged-ASP-tRNAs + diphosphate  (system)
   Genes: WP_011999944.1 or WP_012131028.1

11. methioninemdashtRNA ligase, EC 6.1.1.10
   ATP + ALA-tRNAs + L-methionine -> AMP + L-methionyl-tRNA(fMet) + diphosphate  (system)
   Genes: WP_012130602.1

12. alaninemdashtRNA ligase, EC 6.1.1.7
   ALA-tRNAs + ATP + L-alanine -> AMP + Charged-ALA-tRNAs + diphosphate  (system)
   Genes: WP_012130635.1

13. phenylalaninemdashtRNA ligase, EC 6.1.1.20
   ATP + L-phenylalanine + PHE-tRNAs -> AMP + Charged-PHE-tRNAs + diphosphate  (system)
   Genes: WP_012000314.1 or WP_041789871.1

14. leucinemdashtRNA ligase, EC 6.1.1.4
   ATP + L-leucine + LEU-tRNAs -> AMP + Charged-LEU-tRNAs + diphosphate  (system)
   Genes: WP_012130819.1

15. tyrosinemdashtRNA ligase, EC 6.1.1.1
   ATP + L-tyrosine + TYR-tRNAs -> AMP + Charged-TYR-tRNAs + diphosphate  (system)
   Genes: WP_012130946.1

16. glycinemdashtRNA ligase, EC 6.1.1.14
   ATP + glycine + GLY-tRNAs -> AMP + Charged-GLY-tRNAs + diphosphate  (system)
   Genes: glyQ or WP_012000066.1

17. L-serine:tRNASer ligase (AMP-forming);seryl-tRNAser synthetase, EC 6.1.1.11
   ATP + L-serine + SER-tRNAs -> AMP + Charged-SER-tRNAs + diphosphate  (system)
   Genes: WP_012130739.1

18. cysteinemdashtRNA ligase, EC 6.1.1.16
   ATP + L-cysteine + CYS-tRNAs -> AMP + Charged-CYS-tRNAs + diphosphate  (system)
   Genes: WP_011999873.1

19. argininemdashtRNA ligase, EC 6.1.1.19
   L-arginine + ARG-tRNAs + ATP -> AMP + Charged-ARG-tRNAs + diphosphate  (system)
   Genes: WP_012131026.1

20. prolinemdashtRNA ligase, EC 6.1.1.15
   ATP + L-proline + PRO-tRNAs -> AMP + Charged-PRO-tRNAs + diphosphate  (system)
   Genes: WP_012130878.1

Subsystem: tRNA charging